Lysine biosynthesis in Bacteroides stercoris
Subsystem of 46506.2062 (emmamglass/PATHGENN), a genome-scale metabolic model of Bacteroides stercoris. It holds 11 reactions and 13 genes.
The model file names no subsystems; reactions are grouped by the subsystem or pathway that their identifiers have in BiGG, VMH, KEGG or MetaCyc, so a group may be only a fragment of its pathway.
The model names genes by KEGG entries, such as sanc:SANR_1628. These are probably homologs, not this organism's own genes.

1. N-Succinyl-LL-2,6-diaminoheptanedioate amidohydrolase (rxn01973_c), EC 3.5.1.18
   N-Succinyl-L-2,6-diaminopimelate + H2O <=> Succinate + LL-2,6-Diaminopimelate  (cytosol)
   Genes: sanc:SANR_1628

2. Ll-Dap Aminotransferase (rxn24414_c), EC 2.6.1.83
   LL-2,6-Diaminopimelate + 2-Oxoglutarate => tetrahydrodipicolinate + H2O + L-Glutamate + H+  (cytosol)
   Genes: bis:DXK01_000870

3. N-Succinyl-L-2,6-Diaminoheptanedioate:2-Oxoglutarate Amino-Transferase (rxn03087_c), EC 2.6.1.17
   2-Oxoglutarate + N-Succinyl-L-2,6-diaminopimelate <=> N-Succinyl-L-2-amino-6-oxopimelate + L-Glutamate  (cytosol)
   Genes: bun:Bun01g_03030

4. Succinyl-Coa:2,3,4,5-Tetrahydropyridine-2,6-Dicarboxylate N-Succinyltransferase (rxn03031_c), EC 2.3.1.117
   H2O + Succinyl-CoA + tetrahydrodipicolinate <=> N-Succinyl-L-2-amino-6-oxopimelate + CoA  (cytosol)
   Genes: cfm:BJL90_10860

5. (S)-2,3,4,5-tetrahydropyridine-2,6-dicarboxylate:NAD(P)+ oxidoreductase (rxn27816_c), EC 1.3.1.26
   NAD + tetrahydrodipicolinate <=> Dihydrodipicolinate + NADH + H+  (cytosol)
   Genes: bun:Bun01g_09380

6. (S)-2,3,4,5-tetrahydropyridine-2,6-dicarboxylate:NAD(P)+ oxidoreductase (rxn27815_c), EC 1.3.1.26
   NADP + tetrahydrodipicolinate <=> NADPH + H+ + Dihydrodipicolinate  (cytosol)
   Genes: bun:Bun01g_09380

7. DAP-decarboxylase (rxn27788_c), EC 4.1.1.20
   meso-2,6-Diaminopimelate + H+ => L-Lysine + CO2  (cytosol)
   Genes: bun:Bun01g_31420

8. N6-(L-1,3-Dicarboxypropyl)-L-Lysine:Nad+ Oxidoreductase (L-Lysine-Forming) (rxn00510_c), EC 1.5.1.7
   Saccharopine + H2O + NAD <=> NADH + 2-Oxoglutarate + L-Lysine + H+  (cytosol)
   Genes: bun:Bun01g_33610

9. meso-2,6-diaminoheptanedioate:NADP+ oxidoreductase (deaminating) (rxn01991_c), EC 1.4.1.16
   H2O + NADP + meso-2,6-Diaminopimelate <=> L-2-Amino-6-oxopimelate + NADPH + NH3 + H+  (cytosol)
   Genes: bun:Bun01g_37060

10. Udp-N-Acetylmuramoyl-L-Alanyl-D-Glutamate:(L)-Meso-2,6-Diaminoheptanedioate Gamma-Ligase (Adp-Forming) (rxn02011_c), EC 6.3.2.13
   ATP + meso-2,6-Diaminopimelate + UDP-N-acetylmuramoyl-L-alanyl-D-glutamate => UDP-N-acetylmuramoyl-L-alanyl-D-gamma-glutamyl-meso-2-6-diaminopimelate + ADP + Phosphate + H+  (cytosol)
   Genes: bhl:Bache_0479

11. UDP-N-acetylmuramoyl-L-alanyl-D-glutamyl-meso-2,6-diaminopimeloyl-D-alanyl-D-alanine synthetase (rxn13914_c), EC 6.3.2.10, 6.3.2.15
   UDP-N-acetylmuramoyl-L-alanyl-D-gamma-glutamyl-meso-2-6-diaminopimelate + ATP + Ala-Ala <=> UDP-N-acetylmuramoyl-L-alanyl-D-glutamyl-6-carboxy-L-lysyl-D-alanyl- D-alanine + ADP + Phosphate + H+  (cytosol)
   Genes: net:Neut_0908 or mmc:Mmcs_4665 or bhf:C3V43_11010 or hmo:HM1_1592

Genes: bis:DXK01_000870, bun:Bun01g_09380, sanc:SANR_1628, bun:Bun01g_31420, net:Neut_0908, mmc:Mmcs_4665, bhf:C3V43_11010, hmo:HM1_1592, bun:Bun01g_37060, bun:Bun01g_33610, bhl:Bache_0479, bun:Bun01g_03030, cfm:BJL90_10860